212042.8 (emmamglass/PATHGENN): Fatty Acid Degradation
Organism: Anaplasma phagocytophilum str. HZ
4 reactions and 3 genes.
The model file names no subsystems; reactions are grouped by the subsystem or pathway that their identifiers have in BiGG, VMH, KEGG or MetaCyc, so a group may be only a fragment of its pathway.
Gene identifiers with a prefix, such as sto:STK_00530, appear to be sequence matches in KEGG and can belong to other species.

1. primary_alcohol:NAD+ oxidoreductase, EC 1.1.1.1, 1.1.1.71
   1-Alcohol + NAD <=> RCHO + NADH + H+  (cytosol)
   Genes: sto:STK_00530

2. Glutaryl-CoA:(acceptor) 2,3-oxidoreductase (decarboxylating), EC 1.3.99.7
   FAD + H+ + Glutaryl-CoA <=> CO2 + Crotonyl-CoA + FADH2  (cytosol)

3. Probable Enoyl-Coa Hydratase/Isomerase, EC 4.2.1.-, 4.2.1.17, 4.2.1.55
   Crotonyl-CoA + H2O <=> (S)-3-Hydroxybutyryl-CoA  (cytosol)
   Genes: dex:HWD60_13890

4. Long-Chain-3-Hydroxyacyl-Coa Dehydrogenase, EC 1.1.1.211, 1.1.1.35
   (S)-3-Hydroxybutyryl-CoA + NAD <=> Acetoacetyl-CoA + NADH + H+  (cytosol)
   Genes: amw:U370_02815

Genes: amw:U370_02815, sto:STK_00530, dex:HWD60_13890